CLasA4_M13 (cristalzucsd/Liberibacter): Folate Biosynthesis
Organism: an organism or community that the file does not name
10 reactions and 4 genes.

reaction | equation | compartment | EC | gene rule | PMID
GTPCI: GTP cyclohydrolase I | H2O + GTP -> H+ + Formate + 2-Amino-4-hydroxy-6-(erythro-1,2,3-trihydroxypropyl)dihydropteridine triphosphate | cytosol | 3.5.4.16 | (VBICanLib130745_0813) or (VBICanLib130745_0813) | -
DNTPPA: Dihydroneopterin triphosphate pyrophosphatase | H2O + 2-Amino-4-hydroxy-6-(erythro-1,2,3-trihydroxypropyl)dihydropteridine triphosphate -> H+ + Diphosphate + Dihydroneopterin monophosphate | cytosol | 3.6.1.67 | VBICanLib130745_0224 | -
DNMPPA: Dihydroneopterin monophosphate dephosphorylase | H2O + Dihydroneopterin monophosphate -> Phosphate + Dihydroneopterin | cytosol | 3.6.1, 3.6.1.- | - | -
DHNPA: Dihydroneopterin aldolase | Dihydroneopterin -> Glycolaldehyde + 2 Amino 4 hydroxy 6 hydroxymethyl 7 8 dihydropteridine | cytosol | - | - | -
HPPK: 2-amino-4-hydroxy-6-hydroxymethyldihydropteridine diphosphokinase | ATP + 2 Amino 4 hydroxy 6 hydroxymethyl 7 8 dihydropteridine -> H+ + AMP + 2 Amino 4 hydroxy 6 hydroxymethyl 7 8 dihydropteridine diphosphate | cytosol | - | VBICanLib130745_1106 | -
FOLD3: Dihydropteroate synthase | 4-Aminobenzoate + 2 Amino 4 hydroxy 6 hydroxymethyl 7 8 dihydropteridine diphosphate -> Diphosphate + Dihydropteroate | cytosol | 2.5.1.15 | - | -
DHFS: Dihydrofolate synthase | ATP + L-Glutamate + Dihydropteroate -> H+ + ADP + Phosphate + 7,8-Dihydrofolate | cytosol | 6.3.2.12, 6.3.2.17 | VBICanLib130745_0419 | -
GCALDD: Glycolaldehyde dehydrogenase | H2O + Nicotinamide adenine dinucleotide + Glycolaldehyde -> 2 H+ + Nicotinamide adenine dinucleotide - reduced + Glycolate | cytosol | 1.2.1.21 | - | -
PABB | Ammonium + Chorismate -> H2O + 4-amino-4-deoxychorismate | cytosol | 2.6.1.85 | - | -
ADCL: 4-aminobenzoate synthase | 4-amino-4-deoxychorismate -> H+ + Pyruvate + 4-Aminobenzoate | cytosol | 4.1.3.38 | - | -